E. coli iJR904 (bioasp/meneco-pp): Alternate Carbon Metabolism
Organism: an organism or community that the file does not name
74 reactions.
The model file names no subsystems; reactions are grouped by the subsystem or pathway that their identifiers have in BiGG, VMH, KEGG or MetaCyc, so a group may be only a fragment of its pathway.

1. S-Propane-1,2-diol facilitated transport
   (S)-Propane-1,2-diol [extraorganism] <-> (S)-Propane-1,2-diol [cytosol]

2. Lacaldehyde reductase (S-propane-1,2-diol forming), EC 1.1.1.77
   H+ + lald-L + NADH <-> (S)-Propane-1,2-diol + NAD+  (cytosol)

3. 2-dehydro-D-gluconate reductase (NADH)
   2-Dehydro-D-gluconate + H+ + NADH -> D-Gluconate + NAD+  (cytosol)

4. 5-dehydro-D-gluconate reductase, EC 1.1.1, 1.1.1.69
   5-Dehydro-D-gluconate + H+ + NADPH <-> NADP+ + D-Gluconate  (cytosol)

5. Gluconokinase, EC 2.7.1.12
   ATP C10H12N5O13P3 + D-Gluconate -> ADP C10H12N5O10P2 + H+ + 6-Phospho-D-gluconate  (cytosol)

6. 3-hydroxycinnamate hydroxylase, EC 1.14.13.127
   3-hydroxycinnamic acid + H+ + NADH + O2 -> 2,3-dihydroxicinnamic acid + H2O + NAD+  (cytosol)

7. 2,3-dihydroxycinnamate 1,2-dioxygenase, EC 1.13.11.16
   2,3-dihydroxicinnamic acid + O2 -> 2-hydroxy-6-ketononatrienedioate  (cytosol)

8. 2-hydroxy-6-ketononotrienedioate hydrolase, EC 3.7.1.14
   H2O + 2-hydroxy-6-ketononatrienedioate -> 2 H+ + 2-Oxopent-4-enoate + Fumarate  (cytosol)

9. Acetyl-CoA:acetoacetyl-CoA transferase, EC 2.8.3.8, 2.8.3.9
   Acetoacetate + Acetyl-CoA -> Acetate + Acetoacetyl-CoA  (cytosol)

10. Alcohol dehydrogenase (glycerol), EC 1.1.1.21, 1.1.1.72
   D-Glyceraldehyde + H+ + NADH <-> NAD+ + Glycerol  (cytosol)

11. Glycerol dehydrogenase, EC 1.1.1.6
   Glycerol + NAD+ -> H+ + Dihydroxyacetone + NADH  (cytosol)

12. Altronate hydrolase, EC 4.2.1.7
   D-Altronate -> 2-Dehydro-3-deoxy-D-gluconate + H2O  (cytosol)

13. 2-dehydro-3-deoxygluconokinase, EC 2.7.1.178, 2.7.1.45
   2-Dehydro-3-deoxy-D-gluconate + ATP C10H12N5O13P3 -> ADP C10H12N5O10P2 + 2-Dehydro-3-deoxy-D-gluconate 6-phosphate + H+  (cytosol)

14. N-acetyl-D-mannosamine kinase, EC 2.7.1.60
   N-Acetyl-D-mannosamine + ATP C10H12N5O13P3 -> ADP C10H12N5O10P2 + H+ + N-Acetyl-D-mannosamine 6-phosphate  (cytosol)

15. Acetyl-CoA:butyrate-CoA transferase, EC 2.8.3.8
   Acetyl-CoA + Butyrate (n-C4:0) -> Acetate + Butanoyl-CoA  (cytosol)

16. Cinnamate dioxygenase, EC 1.14.12.19
   Trans-Cinnamate + H+ + NADH + O2 -> NAD+ + Cis-3-(3-carboxyethenyl)-3,5-cyclohexadiene-1,2-diol  (cytosol)

17. 2-dehydro-3-deoxygalactonokinase, EC 2.7.1.178, 2.7.1.58
   2-Dehydro-3-deoxy-D-galactonate + ATP C10H12N5O13P3 -> ADP C10H12N5O10P2 + H+ + 2-Dehydro-3-deoxy-D-galactonate 6-phosphate  (cytosol)

18. 2-dehydro-3-deoxy-6-phosphogalactonate aldolase, EC 4.1.2.21, 4.1.2.55
   2-Dehydro-3-deoxy-D-galactonate 6-phosphate <-> Pyruvate + Glyceraldehyde 3-phosphate  (cytosol)

19. Methylisocitrate lyase, EC 4.1.3.30
   Methylisocitrate <-> Pyruvate + Succinate  (cytosol)

20. Propanoyl-CoA: succinate CoA-transferase, EC 2.8.3.1
   Propanoyl-CoA + Succinate -> Succinyl-CoA + Propionate (n-C3:0)  (cytosol)

21. Acetate-CoA ligase (ADP-forming), EC 6.2.1.13
   ATP C10H12N5O13P3 + CoA + Propionate (n-C3:0) -> ADP C10H12N5O10P2 + Propanoyl-CoA + Phosphate  (cytosol)

22. 2-methylcitrate synthase, EC 2.3.3.5
   H2O + Oxaloacetate + Propanoyl-CoA -> H+ + 2-Methylcitrate + CoA  (cytosol)

23. Phosphate acetyltransferase, EC 2.3.1.222, 2.3.1.8
   Phosphate + Propanoyl-CoA -> Propanoyl phosphate + CoA  (cytosol)

24. Propionate kinase, EC 2.7.2.15
   ADP C10H12N5O10P2 + Propanoyl phosphate <-> ATP C10H12N5O13P3 + Propionate (n-C3:0)  (cytosol)

25. Methylmalonyl-CoA mutase, EC 5.4.99.2
   Succinyl-CoA -> (R)-Methylmalonyl-CoA  (cytosol)

26. Methylmalonyl-CoA epimerase, EC 5.1.99.1
   (R)-Methylmalonyl-CoA <-> (S)-Methylmalonyl-CoA  (cytosol)

27. 2,3-dihydroxyphenylpropionate dehydrogenase, EC 1.3.1.87
   Cis-3-(3-carboxyethyl)-3,5-cyclohexadiene-1,2-diol + NAD+ -> H+ + 3-(2,3-Dihydroxyphenyl)propanoate + NADH  (cytosol)

28. 2,5-diketo-D-gluconate reductase (NADPH), EC 1.1.1, 1.1.1.215
   2,5-diketo-D-gluconate + H+ + NADPH -> 5-Dehydro-D-gluconate + NADP+  (cytosol)

29. L-idonate 5-dehydrogenase, EC 1.1.1.264, 1.1.1.366
   5-Dehydro-D-gluconate + H+ + NADH <-> idon-L + NAD+  (cytosol)

30. L-indonate 5-dehydrogenase (NADP), EC 1.1.1.264
   5-Dehydro-D-gluconate + H+ + NADPH -> NADP+ + idon-L  (cytosol)

31. Beta-fructofuranosidase, EC 3.2.1.26
   H2O + Sucrose 6-phosphate -> D-Glucose 6-phosphate + D-Fructose  (cytosol)

32. Phosphoglucomutase, EC 5.4.2.2, 5.4.2.5, 5.4.2.8
   D-Glucose 1-phosphate <-> D-Glucose 6-phosphate  (cytosol)

33. Alpha,alpha-trehalose-phosphate synthase (UDP-forming), EC 2.4.1.15
   D-Glucose 6-phosphate + UDPglucose -> Alpha,alpha'-Trehalose 6-phosphate + H+ + UDP C9H11N2O12P2  (cytosol)

34. Trehalose-6-phosphate hydrolase, EC 3.2.1.122, 3.2.1.93
   H2O + Alpha,alpha'-Trehalose 6-phosphate -> D-Glucose 6-phosphate + glc-D  (cytosol)

35. Trehalose-phosphatase, EC 3.1.3.12
   H2O + Alpha,alpha'-Trehalose 6-phosphate -> Phosphate + Trehalose  (cytosol)

36. Alpha,alpha-trehalase, EC 3.2.1.28
   H2O + Trehalose -> 2 glc-D  (cytosol)

37. A-galactosidase (melibiose), EC 3.2.1.22
   H2O + Melibiose C12H22O11 -> D-Galactose + glc-D  (cytosol)

38. Galactitol-1-phosphate dehydrogenase, EC 1.1.1.251, 1.1.1.
   Galactitol 1-phosphate + NAD+ <-> H+ + tag6p-D + NADH  (cytosol)

39. 2-hydroxy-6-ketonona-2,4-dienedioic acid hydrolase, EC 3.7.1.14
   H2O + 2-Hydroxy-6-oxonona-2,4-diene-1,9-dioate -> Succinate + 2 H+ + 2-Oxopent-4-enoate  (cytosol)

40. Hydroxypyruvate isomerase, EC 5.3.1.22
   Hydroxypyruvate <-> 2-Hydroxy-3-oxopropanoate  (cytosol)

41. Hydroxypyruvate reductase (NADH), EC 1.1.1.26, 1.1.1.29, 1.1.1.81
   H+ + Hydroxypyruvate + NADH -> NAD+ + (R)-Glycerate  (cytosol)

42. Hydroxypyruvate reductase (NADPH), EC 1.1.1, 1.1.1.79, 1.1.1.81
   H+ + Hydroxypyruvate + NADPH -> NADP+ + (R)-Glycerate  (cytosol)

43. B-galactosidase, EC 3.2.1.108, 3.2.1.23
   H2O + Lactose C12H22O11 -> D-Galactose + glc-D  (cytosol)

44. Mannitol-1-phosphate 5-dehydrogenase, EC 1.1.1.17
   D-Mannitol 1-phosphate + NAD+ <-> H+ + D-Fructose 6-phosphate + NADH  (cytosol)

45. Mannose-6-phosphate isomerase, EC 5.3.1.8
   D-Mannose 6-phosphate <-> D-Fructose 6-phosphate  (cytosol)

46. Mannonate oxidoreductase, EC 1.1.1.57
   D-Mannonate + NAD+ <-> H+ + D-Fructuronate + NADH  (cytosol)

47. Phenylacetate-CoA ligase, EC 6.2.1.30
   ATP C10H12N5O13P3 + CoA + Phenylacetic acid -> Diphosphate + AMP C10H12N5O7P + Phenylacetyl-CoA  (cytosol)

48. Phosphoglycolate phosphatase, EC 3.1.3.18
   2-Phosphoglycolate + H2O -> Phosphate + Glycolate C2H3O3  (cytosol)

49. Glycolate oxidase
   Glycolate C2H3O3 + Ubiquinone-8 -> Glyoxylate + Ubiquinol-8  (cytosol)

50. Glycolate oxidase
   Glycolate C2H3O3 + Menaquinone 8 -> Menaquinol 8 + Glyoxylate  (cytosol)

51. Glycolate oxidase
   2-Demethylmenaquinone 8 + Glycolate C2H3O3 -> 2-Demethylmenaquinol 8 + Glyoxylate  (cytosol)

52. Phosphomannomutase, EC 5.4.2.8
   D-Mannose 1-phosphate <-> D-Mannose 6-phosphate  (cytosol)

53. Phosphopentomutase, EC 5.4.2, 5.4.2.2, 5.4.2.7
   Alpha-D-Ribose 1-phosphate <-> Alpha-D-Ribose 5-phosphate  (cytosol)

54. Phosphopentomutase 2 (deoxyribose), EC 5.4.2.7
   2-Deoxy-D-ribose 1-phosphate <-> 2-Deoxy-D-ribose 5-phosphate  (cytosol)

55. Deoxyribose-phosphate aldolase, EC 4.1.2.4
   2-Deoxy-D-ribose 5-phosphate -> Acetaldehyde + Glyceraldehyde 3-phosphate  (cytosol)

56. Aldehyde dehydrogenase (acetaldehyde, NAD), EC 1.2.1.3, 1.2.1.5
   Acetaldehyde + H2O + NAD+ -> Acetate + 2 H+ + NADH  (cytosol)

57. L-ribulokinase (L-ribulose), EC 2.7.1.16
   ATP C10H12N5O13P3 + rbl-L -> ADP C10H12N5O10P2 + H+ + ru5p-L  (cytosol)

58. L-rhamnose isomerase, EC 5.3.1.14
   L-Rhamnose <-> L-Rhamnulose  (cytosol)

59. Rhamnulose-1-phosphate aldolase, EC 4.1.2.19
   L-Rhamnulose 1-phosphate <-> lald-L + Dihydroxyacetone phosphate  (cytosol)

60. Tagaturonate reductase, EC 1.1.1.58
   D-Altronate + NAD+ <-> H+ + D-Tagaturonate + NADH  (cytosol)

61. L(+)-tartrate dehydratase, EC 4.2.1.32
   tartr-L -> H2O + Oxaloacetate  (cytosol)

62. Taurine dioxygenase, EC 1.14.11.17
   2-Oxoglutarate + O2 + Taurine C2H7NO3S -> Sulfite + CO2 + Succinate + H+ + Aminoacetaldehyde  (cytosol)

63. UDPglucose 4-epimerase, EC 5.1.3.2
   UDPglucose <-> UDPgalactose  (cytosol)

64. UDPglucose--hexose-1-phosphate uridylyltransferase, EC 2.7.7.12
   Alpha-D-Galactose 1-phosphate + UDPglucose <-> D-Glucose 1-phosphate + UDPgalactose  (cytosol)

65. Maltodextrin phosphorylase (maltopentaose), EC 2.4.1.1
   Maltopentaose + Phosphate <-> D-Glucose 1-phosphate + Maltotetraose  (cytosol)

66. Amylomaltase (maltotetraose), EC 2.4.1.25
   Maltose C12H22O11 + Maltotetraose -> glc-D + Maltopentaose  (cytosol)

67. Amylomaltase (maltopentaose), EC 2.4.1.25
   Maltose C12H22O11 + Maltopentaose -> Maltohexaose + glc-D  (cytosol)

68. Amylomaltase (maltohexaose), EC 2.4.1.25
   Maltose C12H22O11 + Maltohexaose -> glc-D + Maltoheptaose  (cytosol)

69. Maltodextrin glucosidase (maltoheptaose), EC 3.2.1.20
   H2O + Maltoheptaose -> Maltohexaose + glc-D  (cytosol)

70. Maltodextrin glucosidase (maltotetraose)
   H2O + Maltotetraose -> Maltotriose C18H32O16 + glc-D  (cytosol)

71. Amylomaltase (maltotriose), EC 2.4.1.25
   Maltose C12H22O11 + Maltotriose C18H32O16 -> Maltotetraose + glc-D  (cytosol)

72. L-xylulose 5-phosphate 3-epimerase, EC 5.-.-.-, 5.1.3.22
   xu5p-L -> ru5p-L  (cytosol)

73. Xylose isomerase, EC 5.3.1.5
   xyl-D <-> xylu-D  (cytosol)

74. Xylulokinase, EC 2.7.1.17
   ATP C10H12N5O13P3 + xylu-D -> ADP C10H12N5O10P2 + H+ + xu5p-D  (cytosol)